Path2Models BMID000000141461: Pentose phosphate pathway
Organism: Desulfovibrio africanus str. Walvis Bay
22 reactions and 29 genes.
The model assigns no subsystems; reactions are grouped by the KEGG pathway of their KEGG reaction, so a group may be only a fragment of its pathway. Arrows are two-way because the pipeline did not curate directions.

reaction | equation | compartment | EC | gene rule | PMID
MNXR2184_i: D-fructose-1,6-bisphosphate D-glyceraldehyde-3-phosphate-lyase (glycerone-phosphate-forming) | D-fructofuranose 1,6-bisphosphate(4-) ⇌ D-glyceraldehyde 3-phosphate + glycerone phosphate | intracellular | 4.1.2.13 | Desaf_1881 or Desaf_2391 or Desaf_2585 or Desaf_2868 or Desaf_3217 | -
MNXR1794_i: 2-deoxy-D-ribose-5-phosphate acetaldehyde-lyase (D-glyceraldehyde-3-phosphate-forming) | D-glyceraldehyde 3-phosphate + acetaldehyde ⇌ 2-deoxy-D-ribofuranose 5-phosphate(2-) | intracellular | 4.1.2.4 | Desaf_3722 | -
MNXR56324_i: Sedoheptulose-7-phosphate:D-glyceraldehyde-3-phosphate glycolaldehyde transferase | sedoheptulose 7-phosphate(2-) + D-glyceraldehyde 3-phosphate ⇌ D-xylulose 5-phosphate(2-) + D-ribose 5-phosphate | intracellular | 2.2.1.1 | Desaf_0090 or Desaf_0304 or Desaf_2455 | -
MNXR55861_i: ATP:D-ribose-5-phosphate diphosphotransferase | H(+) + AMP + 5-phosphoribosyl diphosphate ⇌ ATP + D-ribose 5-phosphate | intracellular | 2.7.6.1 | Desaf_2308 or Desaf_2698 | -
MNXR55894_i: D-ribose-5-phosphate aldose-ketose-isomerase | D-ribulose 5-phosphate(2-) ⇌ D-ribose 5-phosphate | intracellular | 5.3.1.20, 5.3.1.6 | Desaf_0306 or Desaf_2092 | -
MNXR55844_i: D-Ribose 1,5-phosphomutase | alpha-D-ribose 1-phosphate(2-) ⇌ D-ribose 5-phosphate | intracellular | 5.4.2.2, 5.4.2.7 | Desaf_0487 or Desaf_2414 | -
MNXR4653_i: D-Ribulose-5-phosphate 3-epimerase | D-xylulose 5-phosphate(2-) ⇌ D-ribulose 5-phosphate(2-) | intracellular | 5.1.3.1 | Desaf_2640 | -
MNXR2793_i: 6-phospho-D-gluconate:NADP+ 2-oxidoreductase (decarboxylating) | CO(2) + D-ribulose 5-phosphate(2-) + NADPH ⇌ 6-phosphonatooxy-D-gluconate + NADP(+) | intracellular | 1.1.1.-, 1.1.1.44 | Desaf_0088 | -
MNXR4190_i: 6-Phospho-D-glucono-1,5-lactone lactonohydrolase | H2O + 6-O-phosphono-D-glucono-1,5-lactone ⇌ H(+) + 6-phosphonatooxy-D-gluconate | intracellular | 3.1.1.31 | Desaf_0091 | -
MNXR2456_i: D-glucose-6-phosphate:NADP+ 1-oxidoreductase | H(+) + 6-O-phosphono-D-glucono-1,5-lactone + NADPH ⇌ NADP(+) + beta-D-glucose 6-phosphate(2-) | intracellular | 1.1.1.49 | Desaf_0089 | -
MNXR6501_i: alpha-D-Glucose 6-phosphate ketol-isomerase | alpha-D-glucose 6-phosphate(2-) ⇌ beta-D-glucose 6-phosphate(2-) | intracellular | 5.1.3.15, 5.3.1.9 | Desaf_1120 | -
MNXR6068_i: beta-D-Glucose:NADP+ 1-oxoreductase | H(+) + D-glucono-1,5-lactone + NADPH ⇌ beta-D-glucose + NADP(+) | intracellular | 1.1.1.119, 1.1.1.47 | Desaf_0077 | -
MNXR14840_i: beta-D-Glucose:NAD+ 1-oxoreductase | H(+) + NADH(2-) + D-glucono-1,5-lactone ⇌ beta-D-glucose + NAD(+) | intracellular | 1.1.1.118, 1.1.1.47 | Desaf_0077 | -
MNXR6933_i: beta-D-Glucose:oxygen 1-oxidoreductase | beta-D-glucose + dioxygen ⇌ hydrogen peroxide + D-glucono-1,5-lactone | intracellular | 1.1.3.4, 1.1.3.5 | Desaf_0077 | -
MNXR6972_i: D-glyceraldehyde 3-phosphate:NADP+ oxidoreductase | H2O + NADP(+) + D-glyceraldehyde 3-phosphate ⇌ 2 H(+) + 3-phospho-D-glycerate + NADPH | intracellular | 1.2.1.9 | Desaf_0315 or Desaf_1713 or Desaf_2874 | -
MNXR35646_i: D-Fructose 6-phosphate:D-glyceraldehyde-3-phosphate glycolaldehyde transferase | D-xylulose 5-phosphate(2-) + D-erythrose 4-phosphate(2-) ⇌ D-glyceraldehyde 3-phosphate + beta-D-fructofuranose 6-phosphate(2-) | intracellular | 2.2.1.1 | Desaf_0090 or Desaf_0304 or Desaf_2455 | -
MNXR35645_i: sedoheptulose-7-phosphate:D-glyceraldehyde-3-phosphate glyceronetransferase | D-erythrose 4-phosphate(2-) + beta-D-fructofuranose 6-phosphate(2-) ⇌ sedoheptulose 7-phosphate(2-) + D-glyceraldehyde 3-phosphate | intracellular | 2.2.1.2 | Desaf_0305 | -
MNXR39694_i: ATP:D-fructose-6-phosphate 1-phosphotransferase | H(+) + D-fructofuranose 1,6-bisphosphate(4-) + ADP ⇌ ATP + beta-D-fructofuranose 6-phosphate(2-) | intracellular | 2.7.1.11 | Desaf_0850 or Desaf_1160 or Desaf_2091 or Desaf_3116 | -
MNXR39683_i: D-Fructose-1,6-bisphosphate 1-phosphohydrolase | H2O + D-fructofuranose 1,6-bisphosphate(4-) ⇌ beta-D-fructofuranose 6-phosphate(2-) + phosphate | intracellular | 3.1.3.11 | Desaf_2091 or Desaf_3116 or Desaf_0850 or Desaf_1160 | -
MNXR35757_i: alpha-D-Glucose 6-phosphate ketol-isomerase | beta-D-fructofuranose 6-phosphate(2-) ⇌ alpha-D-glucose 6-phosphate(2-) | intracellular | 5.3.1.9 | Desaf_1120 | -
MNXR39702_i: ADP:D-fructose-6-phosphate 1-phosphotransferase | H(+) + AMP + D-fructofuranose 1,6-bisphosphate(4-) ⇌ ADP + beta-D-fructofuranose 6-phosphate(2-) | intracellular | 2.7.1.146 | Desaf_0850 or Desaf_1160 or Desaf_2091 or Desaf_3116 | -
MNXR18225_i: glyceraldehyde ferredoxin oxidoreductase | H(+) + reduced ferredoxin + D-glycerate ⇌ oxidized ferredoxin + H2O + D-glyceraldehyde | intracellular | 1.2.7.5 | Desaf_0315 or Desaf_1713 or Desaf_2874 | -

Genes: Desaf_1881, Desaf_2391, Desaf_2585, Desaf_2868, Desaf_3217, Desaf_0850, Desaf_1160, Desaf_2091, Desaf_3116, Desaf_1120, Desaf_3722, Desaf_2308, Desaf_2698, Desaf_0090, Desaf_0304, Desaf_2455, Desaf_0306, Desaf_2092, Desaf_2640, Desaf_0088, Desaf_0091, Desaf_0089, Desaf_0077, Desaf_0305, Desaf_0487, Desaf_2414, Desaf_0315, Desaf_1713, Desaf_2874